One subsystem of Skeletal Muscle ['T1(81358)'] (ACabbia/tissueModels-distance), a genome-scale metabolic model of an organism or community that the file does not name: 14 reactions and 4 genes.
The model file names no subsystems; reactions are grouped by the subsystem or pathway that their identifiers have in BiGG, VMH, KEGG or MetaCyc, so a group may be only a fragment of its pathway.

1. 3-(4-hydroxyphenyl-)lactate formation, EC 1.1.1.222, 1.1.1.237
   3-(4-hydroxyphenyl)pyruvate + proton + NADH(2-) → 3-(4-hydroxyphenyl)lactate + NAD(1-)  (mitochondrion)

2. 4-hydroxycinnamate formation, EC 4.2.1.-
   3-(4-hydroxyphenyl)lactate → trans-4-coumarate + water  (mitochondrion)

3. p-coumaroyl-CoA formation, EC 6.2.1.12
   trans-4-coumarate + ATP(4-) + coenzyme A(4-) → AMP(2-) + 4-coumaroyl-CoA(4-) + diphosphate(3-)  (mitochondrion)

4. 4-hydroxybenzoyl-CoA formation
   coenzyme A(4-) + 4-coumaroyl-CoA(4-) + water + NAD(1-) → 4-hydroxybenoyl-CoA + acetyl-CoA(4-) + proton + NADH(2-)  (mitochondrion)

5. 4-hydroxybenzoate formation, EC 3.1.2.23
   4-hydroxybenoyl-CoA + water → 4-hydroxybenzoate + coenzyme A(4-) + proton  (mitochondrion)

6. Hydroxybenzoate Decaprenyltransferase, EC 2.5.1.39
   4-hydroxybenzoate + all trans Decaprenyl diphosphate → 4-hydroxy-3-all-trans-decaprenylbenzoic acid + diphosphate(3-)  (mitochondrion)
   Genes: HGNC:25223

7. Hydroxylation of 3-Decaprenyl-4-hydroxybenzoate (NADH)
   4-hydroxy-3-all-trans-decaprenylbenzoic acid + proton + NADH(2-) + dioxygen → 3-decaprenyl-4,5-dihydroxybenzoic acid + water + NAD(1-)  (mitochondrion)

8. dihydroxydecaprenylbenzoate methyltransferase
   3-decaprenyl-4,5-dihydroxybenzoic acid + S-adenosyl-L-methionine → 3-decaprenyl-4-hydroxy-5-methoxybenzoic acid + S-adenosyl-L-homocysteine + proton  (mitochondrion)
   Genes: HGNC:18175

9. 3-Decaprenyl-4-hydroxy-5-methoxybenzoate  decarboxylation, EC 4.1.1
   3-decaprenyl-4-hydroxy-5-methoxybenzoic acid + proton → 2-decaprenyl-6-methoxyphenol + carbon dioxide  (mitochondrion)

10. Ubiquinone biosynthesis monooxgenase COQ6
   2-decaprenyl-6-methoxyphenol + dioxygen → 2-decaprenyl-6-methoxy-1,4-benzoquinone + water  (mitochondrion)
   Genes: HGNC:20233

11. Ubiquinone biosynthesis methyltransferase COQ5
   2-decaprenyl-6-methoxy-1,4-benzoquinone + S-adenosyl-L-methionine → 2-decaprenyl-6-methoxy-3-methyl-1,4-benzoquinone + S-adenosyl-L-homocysteine + proton  (mitochondrion)

12. Ubiquinone biosynthesis COQ7
   2-decaprenyl-6-methoxy-3-methyl-1,4-benzoquinone + proton + NADPH(4-) + dioxygen → 2-decaprenyl-5-hydroxy-6-methoxy-3-methyl-1,4-benzoquinone + water + NADP(3-)  (mitochondrion)
   Genes: HGNC:2244

13. methyltransferase COQ3
   2-decaprenyl-5-hydroxy-6-methoxy-3-methyl-1,4-benzoquinone + S-adenosyl-L-methionine → S-adenosyl-L-homocysteine + proton + coenzyme Q10  (mitochondrion)
   Genes: HGNC:18175

14. Hydroxylation of 3-Decaprenyl-4-hydroxybenzoate (NADPH)
   4-hydroxy-3-all-trans-decaprenylbenzoic acid + proton + NADPH(4-) + dioxygen → 3-decaprenyl-4,5-dihydroxybenzoic acid + water + NADP(3-)  (mitochondrion)

Subsystem: Ubiquinone Biosynthesis